Pantothenate and CoA biosynthesis in an organism or community that the file does not name
Subsystem of 1496.17314.PATRIC.KEGGprot.bhi (csbl/cdifficile_diet_interactions), a genome-scale metabolic model of an organism or community that the file does not name. It holds 13 reactions and 13 genes.
The model file names no subsystems; reactions are grouped by the subsystem or pathway that their identifiers have in BiGG, VMH, KEGG or MetaCyc, so a group may be only a fragment of its pathway.
Identifiers like cdf:CD630_15660 are KEGG genes, often of other species, which seem to stand in for this genome's matching genes.

reaction | equation | compartment | EC | gene rule | PMID
Acetolactate Synthase | 2 Pyruvate + H+ -> ALCTT + CO2 | cytosol | 2.2.1.6 | cdf:CD630_15660 | -
2,3-Dihydroxy-3-Methylbutanoate:Nadp+ Oxidoreductase (Isomerizing) | NADPH + H+ + ALCTT <-> NADP + 2,3-Dihydroxy-isovalerate | cytosol | 1.1.1.86 | cdc:CD196_1436 | -
2,3-Dihydroxy-3-methylbutanoate hydro-lyase | 2,3-Dihydroxy-isovalerate -> H2O + 3-Methyl-2-oxobutanoate | cytosol | 4.2.1.9 | cdc:CD196_1884 | -
3-CH3-2-OXOBUTANOATE-OH-CH3-XFER-RXN | H2O + 3-Methyl-2-oxobutanoate + 5-10-Methylenetetrahydrofolate <-> 2-Dehydropantoate + Tetrahydrofolate | cytosol | 2.1.2.11 | cdf:CD630_15130 or cdc:CD196_1385 | -
(R)-Pantoate:NADP+ 2-oxidoreductase | NADP + Pantoate <-> NADPH + H+ + 2-Dehydropantoate | cytosol | 1.1.1.169 | cdf:CD630_01880 | -
ATP:pantothenate 4'-phosphotransferase | Pantetheine + ATP <-> Phosphopantetheine + ADP + H+ | cytosol | 2.7.1.33, 2.7.1.34 | cdc:CD196_3346 | -
Pantetheine-Phosphate Adenylyltransferase | ATP + Phosphopantetheine -> PPi + Dephospho-CoA | cytosol | 2.7.7.3 | cdf:CD630_25580 | -
Dephospho-Coa Kinase | ATP + Dephospho-CoA -> ADP + CoA + H+ | cytosol | 2.7.1.24 | cdc:CD196_0987 or svi:Svir_25920 | -
ATP:pantothenate 4'-phosphotransferase | PAN + ATP <-> ADP + H+ + 4-phosphopantothenate | cytosol | 2.7.1.33 | cdc:CD196_3346 | -
(R)-4'-Phosphopantothenate:L-Cysteine Ligase | 4-phosphopantothenate + CTP + L-Cysteine -> CMP + PPi + 2 H+ + (R)-4'-Phosphopantothenoyl-L-cysteine | cytosol | 6.3.2.5 | cdf:CD630_25870 or gac:GACE_1883 | -
N-[(R)-4'-Phosphopantothenoyl]-L-cysteine carboxy-lyase | (R)-4'-Phosphopantothenoyl-L-cysteine + H+ -> CO2 + Phosphopantetheine | cytosol | 4.1.1.36 | cdf:CD630_25870 or gac:GACE_1883 | -
ATP:pantothenate 4'-phosphotransferase | N-Pantothenoylcysteine + ATP <-> ADP + H+ + (R)-4'-Phosphopantothenoyl-L-cysteine | cytosol | 2.7.1.33 | cdc:CD196_3346 | -
CoA:apo-[acyl-carrier-protein] pantetheinephosphotransferase | apo-ACP + CoA <-> Adenosine 3-5-bisphosphate + ACP | cytosol | 2.7.8.-, 2.7.8.7 | cdc:CD196_3256 | -